Path2Models BMID000000140809: beta-Alanine metabolism
Organism: Rickettsia prowazekii str. RpGvF24
1 reaction and 1 gene.
The model assigns no subsystems; reactions are grouped by the KEGG pathway of their KEGG reaction, so a group may be only a fragment of its pathway. Arrows are two-way because the pipeline did not curate directions.

1. 3-Hydroxypropionyl-CoA hydro-lyase, EC 4.2.1.116, 4.2.1.17
   H2O + acryloyl-CoA(4-) <-> 3-hydroxypropanoyl-CoA(4-)  (intracellular)
   Genes: MA7_02675